Limonene and pinene degradation in Nocardiopsis dassonvillei (strain ATCC 23218 / DSM 43111 / IMRU 509 / JCM 7437 / NCTC 10488)
Subsystem of Path2Models BMID000000141947, a genome-scale metabolic model of Nocardiopsis dassonvillei (strain ATCC 23218 / DSM 43111 / IMRU 509 / JCM 7437 / NCTC 10488). It holds 5 reactions and 3 genes.
The model assigns no subsystems; reactions are grouped by the KEGG pathway of their KEGG reaction, so a group may be only a fragment of its pathway. Arrows are two-way because the pipeline did not curate directions.

1. alpha-Pinene dehydrogenase (MNXR60106_i), EC 1.14.-.-
   H2O + Myrtenol + an oxidized electron acceptor ⇌ AH2 + dioxygen + alpha-pinene  (intracellular)
   Genes: Ndas_0674

2. alpha-Pinene monooxygenase (MNXR60109_i), EC 1.14.-.-
   H2O + pinocarveol ⇌ 2 H(+) + dioxygen + alpha-pinene + 2 e(-)  (intracellular)
   Genes: Ndas_0674

3. Aldehyde:NAD+ oxidoreductase (MNXR4546_i), EC 1.2.1.3
   H2O + perillyl aldehyde + NAD(+) ⇌ 2 H(+) + NADH(2-) + perillate  (intracellular)
   Genes: Ndas_4883

4. trans-2-Methyl-5-isopropylhexa-2,5-dienoyl-CoA hydro-lyase (MNXR4971_i), EC 4.2.1.17
   3-Hydroxy-2,6-dimethyl-5-methylene-heptanoyl-CoA ⇌ trans-2-Methyl-5-isopropylhexa-2,5-dienoyl-CoA + H2O  (intracellular)
   Genes: Ndas_5164

5. cis-2-Methyl-5-isopropylhexa-2,5-dienoyl-CoA hydro-lyase (MNXR1023_i), EC 4.2.1.17
   3-Hydroxy-2,6-dimethyl-5-methylene-heptanoyl-CoA ⇌ cis-2-Methyl-5-isopropylhexa-2,5-dienoyl-CoA + H2O  (intracellular)
   Genes: Ndas_5164